GCF_001422545 (apachecolab/GEM-Generation-Pipeline): Nucleotide Metabolism
Organism: an organism or community that the file does not name
33 reactions and 8 genes.
The model file names no subsystems; reactions are grouped by the subsystem or pathway that their identifiers have in BiGG, VMH, KEGG or MetaCyc, so a group may be only a fragment of its pathway.

1. Adenylate kinase (Inorganic triphosphate), EC 2.7.4.3
   AMP + Inorganic triphosphate <=> ADP + Diphosphate  (cytosol)
   Genes: WP_056851595.1

2. Adenylate kinase (Inorganic triphosphate)
   AMP + Inorganic triphosphate <=> ADP + Diphosphate  (cytosol)
   Genes: WP_056851595.1

3. ADPribose diphosphatase
   ADPribose + H2O => AMP + Alpha-D-Ribose 5-phosphate + 2 H+  (cytosol)
   Genes: WP_082455148.1

4. DTTP cytidine 5'-phosphotransferase
   Cytidine + DTTP <=> CMP + DTDP + H+  (cytosol)
   Genes: WP_235527334.1

5. CTP synthase  NH3, EC 6.3.4.2
   ATP + Ammonium + UTP => ADP + CTP + 2 H+ + Phosphate  (cytosol)
   Genes: WP_056848918.1

6. Cytidine kinase (ATP)
   ATP + Cytidine => ADP + CMP + H+  (cytosol)
   Genes: WP_235527334.1

7. Cytidine kinase (GTP)
   Cytidine + GTP => CMP + GDP + H+  (cytosol)
   Genes: WP_235527334.1

8. Cytidylate kinase (dCMP,dGTP)
   Cytidine + DGTP <=> CMP + DGDP + H+  (cytosol)
   Genes: WP_235527334.1

9. DATP cytidine 5'-phosphotransferase
   Cytidine + DATP => CMP + DADP + H+  (cytosol)
   Genes: WP_235527334.1

10. Deoxyadenosine kinase
   ATP + Deoxyadenosine => ADP + DAMP + H+  (cytosol)
   Genes: WP_056848923.1

11. DATP uridine 5'-phosphotransferase
   DATP + Uridine => DADP + UMP + H+  (cytosol)
   Genes: WP_235527334.1

12. DCTP cytidine 5'-phosphotransferase
   Cytidine + DCTP => CMP + DCDP + H+  (cytosol)
   Genes: WP_235527334.1

13. ATP deoxyguanosine 5'-phosphotransferase
   ATP + Deoxyguanosine => ADP + DGMP + H+  (cytosol)
   Genes: WP_056848923.1

14. DGTP uridine 5'-phosphotransferase
   DGTP + Uridine => DGDP + UMP + H+  (cytosol)
   Genes: WP_235527334.1

15. DTTP uridine 5'-phosphotransferase
   DTTP + Uridine => DTDP + UMP + H+  (cytosol)
   Genes: WP_235527334.1

16. DUTP cytidine 5'-phosphotransferase
   Cytidine + DUTP => CMP + DUDP + H+  (cytosol)
   Genes: WP_235527334.1

17. DUTP uridine 5'-phosphotransferase
   DUTP + Uridine => DUDP + UMP + H+  (cytosol)
   Genes: WP_235527334.1

18. 5-Methylcytosine aminohydrolase, EC 3.5.4.1
   5-Methylcytosine + H2O + H+ => Ammonium + Thymine  (cytosol)
   Genes: WP_056848136.1

19. Nucleoside triphosphate pyrophosphorylase (ditp)
   DITP(4-) + H2O => DIMP C10H12N4O7P + Diphosphate + H+  (cytosol)
   Genes: WP_056848487.1

20. Nucleoside triphosphate pyrophosphorylase (xtp)
   H2O + XTP => Diphosphate + Xanthosine 5'-phosphate + H+  (cytosol)
   Genes: WP_056848487.1

21. Nucleoside triphosphate pyrophosphorylase (dgtp)
   DGTP + H2O => DGMP + Diphosphate + H+  (cytosol)
   Genes: WP_056848487.1

22. Nucleoside triphosphate pyrophosphorylase (gtp)
   GTP + H2O => GMP + Diphosphate + H+  (cytosol)
   Genes: WP_056848487.1

23. Nucleoside triphosphate pyrophosphorylase (utp)
   H2O + UTP => Diphosphate + UMP + H+  (cytosol)
   Genes: WP_056848487.1

24. Nucleoside triphosphate pyrophosphorylase (itp)
   H2O + ITP => IMP + Diphosphate + H+  (cytosol)
   Genes: WP_056848487.1

25. Thymidine kinase (ATP:thymidine)
   ATP + Thymidine => ADP + DTMP + H+  (cytosol)
   Genes: WP_056851794.1

26. UTP cytidine 5'-phosphotransferase
   Cytidine + UTP => CMP + UDP + H+  (cytosol)
   Genes: WP_235527334.1

27. DCTP uridine 5'-phosphotransferase
   DCTP + Uridine => DCDP + UMP + H+  (cytosol)
   Genes: WP_235527334.1

28. UTP uridine 5'-phosphotransferase
   Uridine + UTP => UDP + UMP + H+  (cytosol)
   Genes: WP_235527334.1

29. Uridine kinase (ATP:Uridine)
   ATP + Uridine => ADP + UMP + H+  (cytosol)
   Genes: WP_235527334.1

30. Uridine kinase (GTP:Uridine)
   GTP + Uridine => GDP + UMP + H+  (cytosol)
   Genes: WP_235527334.1

31. Uridine kinase (ITP:Uridine)
   ITP + Uridine => IDP + UMP + H+  (cytosol)
   Genes: WP_235527334.1

32. Deoxyuridine kinase (ATP:Deoxyuridine)
   ATP + Deoxyuridine => ADP + DUMP + H+  (cytosol)
   Genes: WP_056851794.1

33. 5'-nucleotidase (dUMP)
   DUMP + H2O => Deoxyuridine + Phosphate  (cytosol)
   Genes: WP_056851794.1

Genes: WP_056851595.1, WP_082455148.1, WP_235527334.1, WP_056848918.1, WP_056848923.1, WP_056851794.1, WP_056848136.1, WP_056848487.1